One subsystem of Achromobacter xylosoxidans EHB_G1408 (cristalzucsd/Achromobacter_xylosoxidans), a genome-scale metabolic model of Achromobacter xylosoxidans: 18 reactions and 33 genes.
The model file names no subsystems; reactions are grouped by the subsystem or pathway that their identifiers have in BiGG, VMH, KEGG or MetaCyc, so a group may be only a fragment of its pathway.

1. L-threonine dehydrogenase, EC 1.1.1.103
   L-Threonine + Nicotinamide adenine dinucleotide -> H+ + L-2-Amino-3-oxobutanoate + Nicotinamide adenine dinucleotide - reduced  (cytoplasm)
   Genes: fig|222.367.peg.2497
   Rhea 13161, 13164; KEGG R01465; MetaNetX MNXR103402

2. Glycine C-acetyltransferase, EC 2.3.1.29, 2.3.1.37
   Acetyl-CoA + Glycine <-> L-2-Amino-3-oxobutanoate + Coenzyme A  (cytoplasm)
   Genes: fig|222.367.peg.3004
   Rhea 20736, 20737; KEGG R00371; MetaNetX MNXR100313

3. Glycerate kinase, EC 2.7.1.31, 2.7.1.165
   ATP + (R)-Glycerate -> D-Glycerate 2-phosphate + H+ + ADP  (cytoplasm)
   Genes: fig|222.367.peg.3629
   Rhea 27380, 27378; KEGG R08572; MetaNetX MNXR100329

4. (S)-alpha-hydroxyglutarate dehydrogenase, EC 1.1.1.272, 1.1.1.399
   Nicotinamide adenine dinucleotide + (S)-2-Hydroxyglutarate <-> 2-Oxoglutarate + H+ + Nicotinamide adenine dinucleotide - reduced  (cytoplasm)
   Genes: fig|222.367.peg.5301
   MetaNetX MNXR95630

5. (R)-alpha-hydroxyglutarate dehydrogenase
   Nicotinamide adenine dinucleotide + (R)-2-Hydroxyglutarate <-> 2-Oxoglutarate + H+ + Nicotinamide adenine dinucleotide - reduced  (cytoplasm)
   Genes: fig|222.367.peg.5301

6. Phospho-L-serine phosphatase (periplasmic), EC 3.1.3.3
   H2O + O-Phospho-L-serine -> L-Serine + Phosphate  (periplasm)
   Genes: fig|222.367.peg.3593 or fig|222.367.peg.2677 or fig|222.367.peg.2293
   Rhea 21208, 21211; KEGG R00582; MetaNetX MNXR103260

7. N-methyltryptophan oxidase, EC 1.5.3.2
   O2 + N-Methyltryptophan + H2O -> Formaldehyde + L-Tryptophan + Hydrogen peroxide  (cytoplasm)
   Genes: fig|222.367.peg.800 or fig|222.367.peg.817 or fig|222.367.peg.1845 or fig|222.367.peg.3214
   Rhea 28009, 28008; MetaNetX MNXR101761

8. Phosphoglycerate dehydrogenase, EC 1.1.1.95
   3-Phospho-D-glycerate + Nicotinamide adenine dinucleotide -> H+ + Nicotinamide adenine dinucleotide - reduced + 3-Phosphohydroxypyruvate  (cytoplasm)
   Genes: fig|222.367.peg.815 or fig|222.367.peg.3531 or fig|222.367.peg.5285 or fig|222.367.peg.5301 or fig|222.367.peg.5179 or fig|222.367.peg.2913 or fig|222.367.peg.2906 or fig|222.367.peg.2906 or fig|222.367.peg.5520 or fig|222.367.peg.456 or fig|222.367.peg.105 or fig|222.367.peg.48
   Rhea 12644, 12643; KEGG R01513; MetaNetX MNXR102527

9. Phosphoserine transaminase, EC 2.6.1.52
   L-Glutamate + 3-Phosphohydroxypyruvate -> 2-Oxoglutarate + O-Phospho-L-serine  (cytoplasm)
   Genes: fig|222.367.peg.1746
   Rhea 14331, 14329; KEGG R04173; MetaNetX MNXR103225

10. Phosphoserine phosphatase (L-serine), EC 3.1.3.3
   O-Phospho-L-serine + H2O -> L-Serine + Phosphate  (cytoplasm)
   Genes: fig|222.367.peg.3593 or fig|222.367.peg.2677 or fig|222.367.peg.2293
   Rhea 21208, 21211; KEGG R00582; MetaNetX MNXR103260

11. L-serine deaminase, EC 4.3.1.15, 4.3.1.19, 4.3.1.17
   L-Serine -> Ammonium + Pyruvate  (cytoplasm)
   Genes: fig|222.367.peg.3857 or fig|222.367.peg.1834
   Rhea 19170, 19169; KEGG R00220, R00223; MetaNetX MNXR104339

12. Glycine hydroxymethyltransferase, reversible, EC 2.1.2.1
   L-Serine + 5,6,7,8-Tetrahydrofolate <-> 5,10-Methylenetetrahydrofolate + H2O + Glycine  (cytoplasm)
   Genes: fig|222.367.peg.4199 or fig|222.367.peg.4199
   Rhea 15481, 15483; KEGG R00945; MetaNetX MNXR100142

13. 4-hydroxy-L-threonine aldolase
   4-Hydroxy-L-threonine <-> Glycine + Glycolaldehyde  (cytoplasm)
   Genes: fig|222.367.peg.4019

14. L-serine dehydrogenase, EC 1.1.1.276
   L-Serine + Nicotinamide adenine dinucleotide phosphate <-> H+ + 2-Aminomalonate semialdehyde + Nicotinamide adenine dinucleotide phosphate - reduced  (cytoplasm)
   Genes: fig|222.367.peg.2463
   Rhea 21596, 21599; KEGG R06126; MetaNetX MNXR101242

15. D-serine dehydrogenase
   Nicotinamide adenine dinucleotide phosphate + D-Serine <-> H+ + 2-Aminomalonate semialdehyde + Nicotinamide adenine dinucleotide phosphate - reduced  (cytoplasm)
   Genes: fig|222.367.peg.3561
   Rhea 30107, 30109; MetaNetX MNXR97797

16. D-serine deaminase, EC 4.3.1.18
   D-Serine -> Ammonium + Pyruvate  (cytoplasm)
   Genes: fig|222.367.peg.3831 or fig|222.367.peg.450
   Rhea 13980, 13979; KEGG R00221; MetaNetX MNXR104338

17. S-2-hydroxyglutarate oxidase
   O2 + (S)-2-Hydroxyglutarate -> 2-Oxoglutarate + Hydrogen peroxide  (cytoplasm)
   Genes: fig|222.367.peg.5205

18. Sarcosine oxidase, EC 1.5.3.1
   O2 + H2O + Sarcosine -> Formaldehyde + Glycine + Hydrogen peroxide  (cytoplasm)
   Genes: fig|222.367.peg.801 or fig|222.367.peg.818
   Rhea 13315, 13314; KEGG R00610; MetaNetX MNXR104272

Genes: fig|222.367.peg.3857, fig|222.367.peg.1834, fig|222.367.peg.2497, fig|222.367.peg.4199, fig|222.367.peg.3004, fig|222.367.peg.3629, fig|222.367.peg.1746, fig|222.367.peg.3593, fig|222.367.peg.2677, fig|222.367.peg.2293, fig|222.367.peg.5301, fig|222.367.peg.800, fig|222.367.peg.817, fig|222.367.peg.1845, fig|222.367.peg.3214, fig|222.367.peg.815, fig|222.367.peg.3531, fig|222.367.peg.5285, fig|222.367.peg.5179, fig|222.367.peg.2913, fig|222.367.peg.2906, fig|222.367.peg.5520, fig|222.367.peg.456, fig|222.367.peg.105, fig|222.367.peg.48, fig|222.367.peg.3831, fig|222.367.peg.450, fig|222.367.peg.2463, fig|222.367.peg.5205, fig|222.367.peg.4019, fig|222.367.peg.3561, fig|222.367.peg.801, fig|222.367.peg.818

Subsystem: Glycine and Serine Metabolism